Organism: Mus musculus
Category: Metabolite Pathway / Metabolic

Reactions among these elements:
1. Dihydroxyacetone phosphate + NADH => Glycerol 3-phosphate + NAD; enzyme: Glycerol-3-phosphate dehydrogenase [NAD(+)], cytoplasmic (Gpd1)
2. Docosanoyl-CoA + Glycerol 3-phosphate => Coenzyme A + LysoPA(22:0/0:0); enzyme: Glycerol-3-phosphate acyltransferase (Gpam)
3. LysoPA(22:0/0:0) + Isoheneicosanoyl-CoA => Coenzyme A + PA(22:0/i-21:0); enzyme: 1-Acyl-sn-glycerol-3-phosphate acyltransferase (Agpat2)
4. PA(22:0/i-21:0) + Water => DG(22:0/i-21:0/0:0) + Phosphate; enzyme: Phosphatidate phosphatase (Lpin1)
5. DG(22:0/i-21:0/0:0) + Anteisoheneicosanoyl-CoA => TG(22:0/i-21:0/a-21:0) + Coenzyme A; enzyme: Diacylglycerol O-acyltransferase

Proteins:
Glycerol-3-phosphate dehydrogenase [NAD(+)], cytoplasmic (Gpd1, P13707); Glycerol-3-phosphate dehydrogenase [NAD(+)], cytoplasmic (Gpd1, Q5DTS5); Glycerol-3-phosphate acyltransferase; 1-acyl-sn-glycerol-3-phosphate acyltransferase

Genes in the diagram:
Gpam, Agpat1, Lpin1, Dgat1

Metabolites:
Anteisoheneicosanoyl-CoA; Coenzyme A; DG(22:0/i-21:0/0:0); Dihydroxyacetone phosphate; Docosanoyl-CoA; Glycerol 3-phosphate; Hydrogen Ion; Isoheneicosanoyl-CoA; LysoPA(22:0/0:0); NAD; NADH; PA(22:0/i-21:0); Phosphate; TG(22:0/i-21:0/a-21:0); Water

Summary:
A triglyceride (TG, triacylglycerol, TAG, or triacylglyceride) is an ester derived from glycerol and three fatty acids. Triglycerides are the main constituents of body fat in humans and other animals, as well as vegetable fat. They are also present in the blood to enable the bidirectional transference of adipose fat and blood glucose from the liver, and are a major component of human skin oils. (Wikipedia) De novo biosynthesis of triglycerides is also known as the phosphatidic acid pathway, and it is mainly associated with the liver and adipose tissue. All membrane-localized enzymes are coloured dark green in the image. First, dihydroxyacetone phosphate (or glycerone phosphate) from glycolysis is used by the cytosolic enzyme glycerol-3-phosphate dehydrogenase [NAD(+)] to synthesize sn-glycerol 3-phosphate. Second, the mitochondrial outer membrane enzyme glycerol-3-phosphate acyltransferase esterifies an acyl-group to the sn-1 position of sn-glycerol 3-phosphate to form 1-acyl-sn-glycerol 3-phosphate (lysophosphatidic acid or LPA). The next three steps are localized to the endoplasmic reticulum membrane. The enzyme 1-acyl-sn-glycerol-3-phosphate acyltransferase converts LPA into phosphatidic acid (1,2-diacyl-sn-glycerol 3-phosphate) by esterifying an acyl-group to the sn-2 position of the glycerol backbone. Next, magnesium-dependent phosphatidate phosphatase catalyzes the conversion of phosphatidic acid into diacylglycerol. Last, the enzyme diacylglycerol O-acyltransferase synthesizes triacylglycerol from diacylglycerol and a fatty acyl-CoA.

References:
PMID 3027100, PMID 3755721, PMID 3015943, PMID 1721057, PMID 16682971, PMID 16141072, PMID 9299423, PMID 14656967, PMID 15367102, PMID 11792863, PMID 11138012, PMID 9789033

Pathway: De Novo Triacylglycerol Biosynthesis TG(22:0/i-21:0/a-21:0) (SMP0142474)